AGORA2 Streptococcus agalactiae CCUG 37741: Pyruvate metabolism
Organism: Streptococcus agalactiae CCUG 37741
23 reactions and 38 genes.

- Aminoacetaldehyde + Water + Nicotinamide adenine dinucleotide <-> Glycine + 2 proton + Nicotinamide adenine dinucleotide - reduced in the cytosol. aldehyde dehydrogenase (aminoacetaldehyde, nad[c]) (EC 1.2.1.3), encoded by WP_000323650.1. MetaNetX MNXR27865.
- Acetate + ATP <-> Acetyl phosphate + ADP in the cytosol. acetate kinase (EC 2.7.2.1), encoded by WP_000047534.1 or SAG0064_RS111255. MetaNetX MNXR390.
- Acetyl-CoA + hydrogenphosphate <-> Acetyl phosphate + Coenzyme A in the cytosol. phosphotransacetylase (EC 2.3.1.8), encoded by SAG0064_RS121060 or WP_032457461.1. MetaNetX MNXR4502.
- (R)-Acetoin + Nicotinamide adenine dinucleotide -> Diacetyl + proton + Nicotinamide adenine dinucleotide - reduced in the cytosol. acetoin dehydrogenase (EC 1.1.1.5), encoded by SAG0064_RS120135. MetaNetX MNXR15024.
- (R)-Acetoin <-> (S)-Acetoin in the cytosol. (R)-Acetoin racemase, encoded by SAG0064_RS113320 or rpe.
- D-Glyceraldehyde + proton + Nicotinamide adenine dinucleotide - reduced <-> Glycerol + Nicotinamide adenine dinucleotide in the cytosol. alcohol dehydrogenase (glycerol) (EC 1.1.1.1), encoded by QOR44_RS07990 or SAG0064_RS118340 or SAG0064_RS117375 or SAG0064_RS117370. MetaNetX MNXR68334.
- L-lactate -> Acetaldehyde + Formate in the cytosol. S lactate acetaldehyde lyase formate forming, encoded by SAG0064_RS119130.
- Acetaldehyde + Coenzyme A + Nicotinamide adenine dinucleotide <-> Acetyl-CoA + proton + Nicotinamide adenine dinucleotide - reduced in the cytosol. acetaldehyde dehydrogenase (acetylating) (EC 1.2.1.10), encoded by SAG0064_RS117370. MetaNetX MNXR353.
- Acetyl-CoA + Carboxybiotin-carboxyl-carrier protein -> Holocarboxylase (biotin covalent bound to Lys residue of apoC) + Malonyl-CoA in the cytosol. Acetyl-CoA:carbon-dioxide ligase (ADP-forming) (EC 6.4.1.2), encoded by SAG0064_RS116460 and SAG0064_RS116455. MetaNetX MNXR48676.
- 2 Ferricytochrome c + L-lactate -> 2 Ferrocytochrome C + 2 proton + Pyruvate in the cytosol. L-Lactate dehydrogenase, irreversible, encoded by SAG0064_RS114550 or SAG0064_RS120925 or WP_000197060.1 or QOR44_RS04470.
- 2-Oxobutanoate + proton + Pyruvate -> (S)-2-Aceto-2-hydroxybutanoate + Carbon dioxide in the cytosol. 2-aceto-2-hydroxybutanoate synthase (EC 2.2.1.6), encoded by WP_000140347.1. MetaNetX MNXR76182.
- D-lactate + Nicotinamide adenine dinucleotide <-> proton + Nicotinamide adenine dinucleotide - reduced + Pyruvate in the cytosol. D-Lactate Dehydrogenase (EC 1.1.1.28), encoded by SAG0064_RS115825 or SAG0064_RS115825. Rhea 16372; KEGG R00704; MetaNetX MNXR101037.
- Coenzyme A + Pyruvate -> Acetyl-CoA + Formate in the cytosol. pyruvate formate lyase (EC 2.3.1.54), encoded by (SAG0064_RS113555 or SAG0064_RS118085) or (SAG0064_RS120485 or SAG0064_RS118055). MetaNetX MNXR4175.
- L-lactate + Ubiquinone-8 -> Pyruvate + Ubiquinol-8 in the cytosol. L-Lactate dehydrogenase (ubiquinone) (EC 1.1.2.3), encoded by SAG0064_RS114550 or SAG0064_RS120925 or QOR44_RS04470 or WP_000197060.1. MetaNetX MNXR55668.
- L-lactate + Menaquinone 8 -> Menaquinol 8 + Pyruvate in the cytosol. L-Lactate dehydrogenase (menaquinone) (EC 1.1.2.3), encoded by SAG0064_RS114550 or SAG0064_RS120925 or WP_000197060.1 or QOR44_RS04470. MetaNetX MNXR69304.
- L-malate + Nicotinamide adenine dinucleotide phosphate -> Carbon dioxide + Nicotinamide adenine dinucleotide phosphate - reduced + Pyruvate in the cytosol. Malic Enzyme (NADP) (EC 1.1.1.40), encoded by SAG0064_RS112875. Rhea 18256; KEGG R00216; MetaNetX MNXR101443.
- proton + Oxaloacetate + hydrogenphosphate <-> Carbon dioxide + Water + Phosphoenolpyruvate in the cytosol. phosphoenolpyruvate carboxylase, reversible (EC 4.1.1.31), encoded by WP_000019267.1 or SAG0064_RS115515. MetaNetX MNXR4381.
- glycerone + Phosphoenolpyruvate -> Dihydroxyacetone phosphate + Pyruvate in the cytosol. Dihydroxyacetone phosphotransferase (EC 2.7.1.121), encoded by SAG0064_RS113895 or SAG0064_RS113895 or SAG0064_RS113900 or SAG0064_RS113905. MetaNetX MNXR1539.
- Acetate + Diphosphate -> Acetyl phosphate + hydrogenphosphate in the cytosol. Pyrophosphate:acetate phosphotransferase, encoded by SAG0064_RS119540 or arcC or SAG0064_RS119340 or WP_000237848.1. MetaNetX MNXR8294.
- 2 Ferricytochrome c + D-lactate -> 2 Ferrocytochrome C + 2 proton + Pyruvate in the cytosol. D-Lactate dehydrogenase irreversible (EC 1.1.2.4, 1.1.2.5), encoded by SAG0064_RS115825. MetaNetX MNXR68632.
- Water + (R)-S-lactoylglutathionate(1-) -> Reduced glutathione + proton + D-lactate in the cytosol. Hydroxyacylglutathione Hydrolase (EC 3.1.2.6), encoded by SAG0064_RS120130. Rhea 25248; KEGG R01736; MetaNetX MNXR100353.
- Reduced glutathione + methylglyoxal -> (R)-S-lactoylglutathionate(1-) in the cytosol. Lactoylglutathione Lyase (EC 4.4.1.5), encoded by SAG0064_RS118610 or gloA. Rhea 19072; KEGG R02530; MetaNetX MNXR100355.
- D-lactate + Ubiquinone-8 -> Pyruvate + Ubiquinol-8 in the cytosol. D-lactate dehydrogenase (EC 1.1.2.4), encoded by SAG0064_RS115825. MetaNetX MNXR69308.